One subsystem of Lactobacillus reuteri strain An71 (Tjmoutinho/Lactobacillus), a genome-scale metabolic model of Limosilactobacillus reuteri: 6 reactions and 3 genes.
The model file names no subsystems; reactions are grouped by the subsystem or pathway that their identifiers have in BiGG, VMH, KEGG or MetaCyc, so a group may be only a fragment of its pathway.

reaction | equation | compartment | EC | gene rule | PMID
chenodeoxycholoyltaurine amidohydrolase | H2O + Taurochenodeoxycholate <=> Taurine + Chenodiol | cytosol | 3.5.1.24, 3.5.1.74 | 1598_._312_._peg_._1058 or 1598_._312_._peg_._2390 | -
Taurocholate amidohydrolase | H2O + Taurocholate <=> Taurine + Cholate | cytosol | 3.5.1.24 | 1598_._312_._peg_._1058 or 1598_._312_._peg_._2390 | -
Glycocholate amidohydrolase | H2O + Glycocholate <=> Glycine + Cholate | cytosol | 3.5.1.24 | 1598_._312_._peg_._1058 or 1598_._312_._peg_._2390 | -
Glycochenodeoxycholate amidohydrolase | H2O + Glycochenodeoxycholate <=> Glycine + Chenodiol | cytosol | 3.5.1.24 | 1598_._312_._peg_._1058 or 1598_._312_._peg_._2390 | -
3alpha,7alpha,12alpha,24-tetrahydroxy-5beta-cholestanoyl-CoA:NAD+ oxidoreductase | NAD + 3alpha,7alpha,12alpha,24-Tetrahydroxy-5beta-cholestanoyl-CoA <=> NADH + H+ + 3alpha,7alpha,12alpha-Trihydroxy-5beta-24-oxocholestanoyl-CoA | cytosol | 1.1.1.35 | 1598_._312_._peg_._1911 | -
3alpha,7alpha,24-trihydroxy-5beta-cholestanoyl-CoA:NAD+ oxidoreductase | NAD + 3alpha,7alpha,24-Trihydroxy-5beta-cholestanoyl-CoA <=> NADH + H+ + 3alpha,7alpha-Dihydroxy-5beta-24-oxocholestanoyl-CoA | cytosol | 1.1.1.35 | 1598_._312_._peg_._1911 | -

Genes: 1598_._312_._peg_._1058, 1598_._312_._peg_._2390, 1598_._312_._peg_._1911

Subsystem: Primary bile acid biosynthesis